Purine and Pyrimidine Biosynthesis in Pleurocapsa sp PCC 7327
Subsystem of EMBL GEMs Pleurocapsa sp PCC 7327, a genome-scale metabolic model of Pleurocapsa sp PCC 7327. It holds 22 reactions and 24 genes.
The model file names no subsystems; reactions are grouped by the subsystem or pathway that their identifiers have in BiGG, VMH, KEGG or MetaCyc, so a group may be only a fragment of its pathway.

- L-Aspartate + GTP + IMP → N6-(1,2-Dicarboxyethyl)-AMP + GDP + 2 H+ + Phosphate in the cytosol. Adenylosuccinate synthase (EC 6.3.4.4), encoded by WP_015145525.1.
- N6-(1,2-Dicarboxyethyl)-AMP ⇌ AMP + Fumarate in the cytosol. Adenylsuccinate lyase (EC 4.3.2.2), encoded by WP_015143623.1.
- (S)-2-[5-Amino-1-(5-phospho-D-ribosyl)imidazole-4-carboxamido]succinate ⇌ 5-Amino-1-(5-Phospho-D-ribosyl)imidazole-4-carboxamide + Fumarate in the cytosol. Adenylosuccinate lyase (EC 4.3.2.2), encoded by WP_015143623.1.
- 10-Formyltetrahydrofolate + 5-Amino-1-(5-Phospho-D-ribosyl)imidazole-4-carboxamide ⇌ 5-Formamido-1-(5-phospho-D-ribosyl)imidazole-4-carboxamide + 5,6,7,8-Tetrahydrofolate in the cytosol. Phosphoribosylaminoimidazolecarboxamide formyltransferase (EC 2.1.2.3), encoded by WP_015142518.1.
- H2O + IMP ⇌ 5-Formamido-1-(5-phospho-D-ribosyl)imidazole-4-carboxamide in the cytosol. IMP cyclohydrolase (EC 3.5.4.10), encoded by WP_015142518.1.
- 10-Formyltetrahydrofolate + N1-(5-Phospho-D-ribosyl)glycinamide ⇌ N2-Formyl-N1-(5-phospho-D-ribosyl)glycinamide + H+ + 5,6,7,8-Tetrahydrofolate in the cytosol. Phosphoribosylglycinamide formyltransferase (EC 2.1.2.2), encoded by WP_015145372.1.
- ATP + N2-Formyl-N1-(5-phospho-D-ribosyl)glycinamide + L-Glutamine + H2O → ADP + 2-(Formamido)-N1-(5-phospho-D-ribosyl)acetamidine + L-Glutamate + H+ + Phosphate in the cytosol. Phosphoribosylformylglycinamidine synthase (EC 6.3.5.3), encoded by WP_015143704.1 or WP_015144612.1.
- ATP + 2-(Formamido)-N1-(5-phospho-D-ribosyl)acetamidine → ADP + 5-amino-1-(5-phospho-D-ribosyl)imidazole + 2 H+ + Phosphate in the cytosol. Phosphoribosylaminoimidazole synthase (EC 6.3.3.1), encoded by WP_015144353.1.
- 5-amino-1-(5-phospho-D-ribosyl)imidazole + ATP + Bicarbonate → 5-phosphoribosyl-5-carboxyaminoimidazole + ADP + H+ + Phosphate in the cytosol. Phosphoribosylaminoimidazole carboxylase (EC 6.3.4.18), encoded by WP_015145637.1.
- 5-amino-1-(5-phospho-D-ribosyl)imidazole-4-carboxylate ⇌ 5-phosphoribosyl-5-carboxyaminoimidazole in the cytosol. Phosphoribosylaminoimidazole carboxylase (mutase rxn) (EC 5.4.99.18), encoded by WP_015145637.1.
- L-Aspartate + Carbamoyl phosphate → N-Carbamoyl-L-aspartate + H+ + Phosphate in the cytosol. Aspartate carbamoyltransferase (EC 2.1.3.2), encoded by WP_015143838.1.
- (S)-Dihydroorotate + H2O ⇌ N-Carbamoyl-L-aspartate + H+ in the cytosol. Dihydroorotase (EC 3.5.2.3), encoded by WP_015144666.1 or WP_015145470.1.
- ATP + L-Glutamine + H2O + UTP → ADP + CTP + L-Glutamate + 2 H+ + Phosphate in the cytosol. CTP synthase (glutamine) (EC 6.3.4.2), encoded by WP_015143109.1.
- (S)-Dihydroorotate + O2 → Hydrogen peroxide + Orotate in the cytosol. Dihydoorotic acid dehydrogenase  irreversible (EC 1.3.99.11), encoded by WP_015144705.1.
- Orotidine 5'-phosphate + Diphosphate ⇌ Orotate + 5-Phospho-alpha-D-ribose 1-diphosphate in the cytosol. Orotate phosphoribosyltransferase (EC 2.4.2.10), encoded by WP_015143108.1 or WP_015145648.1.
- L-Glutamine + H2O + 5-Phospho-alpha-D-ribose 1-diphosphate → L-Glutamate + Diphosphate + 5-Phospho-beta-D-ribosylamine in the cytosol. Glutamine phosphoribosyldiphosphate amidotransferase (EC 2.4.2.14), encoded by WP_015143705.1.
- ATP + Glycine + 5-Phospho-beta-D-ribosylamine ⇌ ADP + N1-(5-Phospho-D-ribosyl)glycinamide + H+ + Phosphate in the cytosol. Phosphoribosylglycinamide synthase (EC 6.3.4.13), encoded by WP_015142055.1.
- H2O + IMP + NAD+ → H+ + NADH + Xanthosine 5'-phosphate in the cytosol. IMP dehydrogenase (EC 1.1.1.205), encoded by WP_015141821.1 or WP_015142609.1 or WP_015143652.1 or WP_041392833.1.
- ATP + Ammonium + Xanthosine 5'-phosphate → AMP + GMP + 2 H+ + Diphosphate in the cytosol. GMP synthase (EC 6.3.5.2), encoded by WP_015145176.1.
- ATP + L-Glutamine + H2O + Xanthosine 5'-phosphate → AMP + L-Glutamate + GMP + 2 H+ + Diphosphate in the cytosol. GMP synthase (EC 6.3.5.2), encoded by WP_015145176.1.
- H+ + Orotidine 5'-phosphate → CO2 + UMP in the cytosol. Orotidine-5'-phosphate decarboxylase (EC 4.1.1.23), encoded by WP_015143108.1 or WP_015144173.1.
- 5-amino-1-(5-phospho-D-ribosyl)imidazole-4-carboxylate + L-Aspartate + ATP → (S)-2-[5-Amino-1-(5-phospho-D-ribosyl)imidazole-4-carboxamido]succinate + ADP + H+ + Phosphate in the cytosol. Phosphoribosylaminoimidazolesuccinocarboxamide synthase (EC 6.3.2.6), encoded by WP_015142767.1.